One subsystem of Path2Models BMID000000140955, a genome-scale metabolic model of Leptotrichia buccalis (strain ATCC 14201 / DSM 1135 / JCM 12969 / NCTC 10249): 48 reactions and 54 genes.
The model assigns no subsystems; reactions are grouped by the KEGG pathway of their KEGG reaction, so a group may be only a fragment of its pathway. Arrows are two-way because the pipeline did not curate directions.

1. porphobilinogen:(4-[2-carboxyethyl]-3-[carboxymethyl]pyrrol-2-yl)methyltransferase (hydrolysing), EC 2.5.1.61, 4.2.1.24, 4.3.1.8
   H2O + 4 porphobilinogen(1-) <-> 4 NH4(+) + preuroporphyrinogen(8-)  (intracellular)
   Genes: Lebu_0029

2. Hydroxymethylbilane hydro-lyase(cyclizing), EC 4.2.1.75
   H2O + uroporphyrinogen III(8-) <-> preuroporphyrinogen(8-)  (intracellular)
   Genes: Lebu_0028

3. 5-aminolevulinate hydro-lyase (adding 5-aminolevulinate and cyclizing; porphobilinogen-forming), EC 4.2.1.24
   H(+) + 2 H2O + porphobilinogen(1-) <-> 2 5-aminolevulinate  (intracellular)
   Genes: Lebu_1980 or MetaCyc_GHCR_2020_MONOMER

4. (S)-4-Amino-5-oxopentanoate 4,5-aminomutase, EC 5.4.3.8
   5-aminolevulinate <-> (S)-4-amino-5-oxopentanoic acid zwitterion  (intracellular)
   Genes: Lebu_0559 or MetaCyc_GHCR_583_MONOMER

5. L-glutamate-semialdehyde: NADP+ oxidoreductase(L-glutamyl-tRNA(Glu)-forming), EC 1.2.1.70
   H(+) + NADPH + L-glutamyl-tRNA(Glu) <-> (S)-4-amino-5-oxopentanoic acid zwitterion + NADP(+) + tRNA(Glu)  (intracellular)
   Genes: Lebu_0030 or MetaCyc_GHCR_30_MONOMER

6. R05812, EC 1.3.1.54
   H(+) + cobalt-precorrin-6A + NADPH <-> NADP(+) + cobalt-dihydro-precorrin 6  (intracellular)
   Genes: Lebu_0268

7. R07774, EC 2.1.1.-
   CO(2) + S-adenosyl-L-homocysteine + cobalt-precorrin-7 <-> S-adenosyl-L-methionine + cobalt-dihydro-precorrin 6  (intracellular)
   Genes: Lebu_0508

8. coproporphyrinogen-III:S-adenosyl-L-methionine oxidoreductase(decarboxylating), EC 1.3.99.22
   2 CO(2) + 2 5'-deoxyadenosine + protoporphyrinogen(2-) + 2 L-methionine zwitterion <-> 2 S-adenosyl-L-methionine + coproporphyrinogen III(4-)  (intracellular)
   Genes: Lebu_1915 or Lebu_2090 or MetaCyc_GHCR_1954_MONOMER or MetaCyc_GHCR_2140_MONOMER

9. S-adenosyl-L-methionine:uroporphyrin-III C-methyltransferase, EC 2.1.1.107
   H(+) + 2 S-adenosyl-L-homocysteine + dihydrosirohydrochlorin <-> 2 S-adenosyl-L-methionine + uroporphyrinogen III(8-)  (intracellular)
   Genes: Lebu_0028

10. S-adenosyl-L-methionine:cobalt-factor-II C20-methyltransferase, EC 2.1.1.151
   H(+) + S-adenosyl-L-homocysteine + cobalt-factor III <-> S-adenosyl-L-methionine + cobalt-sirohydrochlorin  (intracellular)
   Genes: Lebu_0100

11. R05809, EC 2.1.1.131
   S-adenosyl-L-homocysteine + cobalt-precorrin 4 <-> S-adenosyl-L-methionine + cobalt-precorrin 3  (intracellular)
   Genes: Lebu_0415

12. cobalt-precorrin-4 methyltransferase, EC 2.1.1.133
   H(+) + S-adenosyl-L-homocysteine + cobalt-precorrin 5 <-> S-adenosyl-L-methionine + cobalt-precorrin 4  (intracellular)
   Genes: Lebu_0108

13. S-adenosyl-L-methionine:precorrin-7 C15-methyltransferase (C-12-decarboxylating), EC 2.1.1.196
   H(+) + S-adenosyl-L-homocysteine + cobalt-precorrin-8X <-> S-adenosyl-L-methionine + cobalt-precorrin-7  (intracellular)
   Genes: Lebu_0408

14. S-adenosyl-L-methionine:precorrin-4 C20-methyltransferase, EC 2.1.1.130
   H(+) + precorrin-3A(7-) + S-adenosyl-L-homocysteine <-> S-adenosyl-L-methionine + dihydrosirohydrochlorin  (intracellular)
   Genes: Lebu_0100

15. S-adenosyl-L-methionine:precorrin-3B C17-methyltransferase, EC 2.1.1.131
   2 H(+) + precorrin-4(8-) + S-adenosyl-L-homocysteine <-> precorrin-3B(7-) + S-adenosyl-L-methionine  (intracellular)
   Genes: Lebu_0415

16. S-adenosyl-L-methionine:precorrin-4 C11 methyltransferase, EC 2.1.1.133
   H(+) + precorrin-5(8-) + S-adenosyl-L-homocysteine <-> precorrin-4(8-) + S-adenosyl-L-methionine  (intracellular)
   Genes: Lebu_0108 or MetaCyc_GHCR_108_MONOMER

17. S-adenosyl-L-methionine:cobalt-precorrin-5B (C1)-methyltransferase, EC 2.1.1.195
   2 H(+) + S-adenosyl-L-homocysteine + cobalt-precorrin-6A <-> S-adenosyl-L-methionine + Cobalt-precorrin 5B  (intracellular)
   Genes: Lebu_0097

18. cobalt-precorrin 5A acylhydrolase, EC 3.7.1.12
   H(+) + acetaldehyde + Cobalt-precorrin 5B <-> 2 H(+) + H2O + cobalt-precorrin 5  (intracellular)
   Genes: Lebu_0414

19. S-Adenosyl-L-methionine:1-precorrin-6Y C5,15-methyltransferase (C-12-decarboxylating), EC 2.1.1.132
   2 H(+) + CO(2) + precorrin-8X(7-) + 2 S-adenosyl-L-homocysteine <-> 2 S-adenosyl-L-methionine + precorrin-6B  (intracellular)
   Genes: MetaCyc_GHCR_425_MONOMER or MetaCyc_GHCR_530_MONOMER

20. precorrin-6Y:NADP+ oxidoreductase, EC 1.3.1.54
   H(+) + H(+) + precorrin-6A + NADPH <-> NADP(+) + precorrin-6B  (intracellular)
   Genes: Lebu_0268

21. S-Adenosyl-L-methionine:uroporphyrin-III C-methyltransferase, EC 1.3.1.76, 2.1.1.107
   H(+) + NADH(2-) + sirohydrochlorin <-> NAD(+) + dihydrosirohydrochlorin  (intracellular)
   Genes: Lebu_1979

22. sirohydrochlorin cobalt-lyase, EC 4.99.1.3
   H(+) + cobalt-sirohydrochlorin <-> Co(2+) + sirohydrochlorin  (intracellular)
   Genes: Lebu_0022 or MetaCyc_GHCR_22_MONOMER or MetaCyc_GHCR_116_MONOMER

23. hydrogenobyrinic-acid-a,c-diamide:cobalt cobalt-ligase (ADP-forming), EC 6.6.1.2
   H2O + ATP + Co(2+) + hydrogenobyrinate a,c-diamide <-> 3 H(+) + ADP + phosphate + cob(II)yrinic acid a,c diamide(4-)  (intracellular)

24. cobyrinate:L-glutamine amido-ligase (ADP-forming), EC 6.3.5.11
   2 H(+) + 2 ADP + 2 L-glutamate + 2 phosphate + cob(II)yrinic acid a,c diamide(4-) <-> cob(II)yrinate(6-) + 2 H2O + 2 ATP + 2 L-glutamine zwitterion  (intracellular)
   Genes: Lebu_0095

25. R05814, EC 5.4.1.2
   cob(II)yrinate(6-) <-> cobalt-precorrin-8X  (intracellular)
   Genes: Lebu_0096

26. R05224, EC 6.3.5.9
   2 H2O + 2 ATP + 2 L-glutamine zwitterion + hydrogenobyrinate <-> 2 H(+) + 2 ADP + 2 L-glutamate + 2 phosphate + hydrogenobyrinate a,c-diamide  (intracellular)
   Genes: Lebu_0095 or MetaCyc_GHCR_95_MONOMER or MetaCyc_GHCR_1290_MONOMER

27. L-glutamate:tRNA(Glu) ligase (AMP-forming), EC 6.1.1.17, 6.1.1.24
   ATP + L-glutamate + tRNA(Glu) <-> diphosphate(3-) + AMP + L-glutamyl-tRNA(Glu)  (intracellular)
   Genes: Lebu_1281 or MetaCyc_GHCR_1308_MONOMER

28. R05222, EC 2.7.7.62
   H(+) + GTP + adenosylcobinamide phosphate(1-) <-> diphosphate(3-) + adenosylcobinamide-GDP  (intracellular)
   Genes: Lebu_0472 or MetaCyc_GHCR_494_MONOMER

29. R05223, EC 2.7.8.26
   H(+) + GMP(3-) + adenosylcobalamin <-> adenosylcobinamide-GDP + alpha-ribazole  (intracellular)
   Genes: Lebu_0053 or MetaCyc_GHCR_53_MONOMER

30. R04594, EC 3.1.3.73
   alpha-ribazole + phosphate <-> alpha-ribazole 5'-phosphate(2-) + H2O  (intracellular)
   Genes: Lebu_0267 or MetaCyc_GHCR_284_MONOMER

31. Nicotinate-nucleotide:dimethylbenzimidazole phospho-D-ribosyltransferase, EC 2.4.2.21
   H(+) + alpha-ribazole 5'-phosphate(2-) + nicotinate <-> 5,6-dimethylbenzimidazole + nicotinate beta-D-ribonucleotide  (intracellular)
   Genes: Lebu_0558 or MetaCyc_GHCR_582_MONOMER

32. R05225, EC 6.3.5.10
   4 H(+) + 4 ADP + adenosylcobyrate + 4 L-glutamate + 4 phosphate <-> adenosylcob(III)yrinate a,c-diamide + 4 H2O + 4 ATP + 4 L-glutamine zwitterion  (intracellular)
   Genes: Lebu_0043 or MetaCyc_GHCR_43_MONOMER

33. S-Adenosyl-L-methionine:uroporphyrin-III C-methyltransferase, EC 4.99.1.4
   H(+) + 2 H(+) + siroheme <-> Fe(2+) + sirohydrochlorin  (intracellular)
   Genes: Lebu_1979

34. Fe(II):oxygen oxidoreductase, EC 1.16.3.1
   4 H(+) + 4 Fe(2+) + dioxygen <-> 4 Fe(3+) + 2 H2O  (intracellular)
   Genes: Lebu_2014

35. protoheme ferro-lyase (protoporphyrin-forming), EC 4.99.1.1
   2 H(+) + heme b <-> Fe(2+) + Protoporphyrin  (intracellular)
   Genes: MetaCyc_GHCR_2019_MONOMER

36. Magnesium-protoporphyrin IX chelatase, EC 6.6.1.1
   H2O + ATP + Mg(2+) + Protoporphyrin <-> 3 H(+) + ADP + phosphate + Mg-protoporphyrin  (intracellular)
   Genes: MetaCyc_GHCR_1967_MONOMER

37. protoporphyrinogen-IX:oxygen oxidoreductase, EC 1.3.3.4
   3 hydrogen peroxide + Protoporphyrin <-> protoporphyrinogen(2-) + 3 dioxygen  (intracellular)

38. Coproporphyrinogen:oxygen oxidoreductase(decarboxylating), EC 1.3.3.3
   2 H(+) + dioxygen + coproporphyrinogen III(4-) <-> 2 CO(2) + 2 H2O + protoporphyrinogen(2-)  (intracellular)
   Genes: Lebu_1915 or Lebu_2090

39. L-threonine-O-3-phosphate carboxy-lyase, EC 4.1.1.81
   H(+) + O-phosphonato-L-threonine(2-) <-> CO(2) + (R)-1-ammoniopropan-2-yl phosphate(1-)  (intracellular)
   Genes: Lebu_0041 or MetaCyc_GHCR_41_MONOMER

40. adenosylcobyric acid:(R)-1-aminopropan-2-yl phosphate ligase, EC 6.3.1.10
   H(+) + ADP + adenosylcobinamide phosphate(1-) + phosphate <-> (R)-1-ammoniopropan-2-yl phosphate(1-) + ATP + adenosylcobyrate  (intracellular)
   Genes: Lebu_0042 or MetaCyc_GHCR_42_MONOMER

41. adenosylcobyric acid:(R)-1-aminopropan-2-ol ligase (ADP-forming), EC 6.3.1.10
   H(+) + adenosylcobinamide + ADP + phosphate <-> (2R)-2-hydroxypropylammonium + ATP + adenosylcobyrate  (intracellular)
   Genes: Lebu_0042

42. adenosylcobinamide amidohydrolase, EC 3.5.1.90
   H2O + adenosylcobinamide <-> (2R)-2-hydroxypropylammonium + adenosylcobyrate  (intracellular)
   Genes: Lebu_0042

43. Uroporphyrinogen-III carboxy-lyase, EC 4.1.1.37
   4 H(+) + uroporphyrinogen III(8-) <-> 4 CO(2) + coproporphyrinogen III(4-)  (intracellular)

44. Precorrin 8X 11,12-methylmutase, EC 5.4.1.2
   H(+) + precorrin-8X(7-) <-> hydrogenobyrinate  (intracellular)
   Genes: Lebu_0096 or MetaCyc_GHCR_96_MONOMER

45. ATP:cob(I)alamin Co-beta-adenosyltransferase, EC 2.5.1.17
   H(+) + ATP + cob(I)alamin <-> triphosphate(4-) + adenosylcobalamin  (intracellular)
   Genes: Lebu_0074 or MetaCyc_GHCR_74_MONOMER or MetaCyc_GHCR_1596_MONOMER

46. ATP:cobinamide Cobeta-adenosyltransferase, EC 2.5.1.17
   H(+) + cob(I)inamide + ATP <-> triphosphate(4-) + adenosylcobinamide  (intracellular)
   Genes: MetaCyc_GHCR_1596_MONOMER

47. R05221, EC 2.7.1.156
   H(+) + ADP + adenosylcobinamide phosphate(1-) <-> ATP + adenosylcobinamide  (intracellular)
   Genes: Lebu_0472

48. R06558, EC 2.7.1.156
   H(+) + GTP + adenosylcobinamide <-> H(+) + GDP(2-) + adenosylcobinamide phosphate(1-)  (intracellular)
   Genes: Lebu_0472

Subsystem: Porphyrin and chlorophyll metabolism